Cardiolipin Biosynthesis CL(15:0/i-16:0/17:0/19:0) (SMP0223112)

Organism: Homo sapiens
Category: Metabolite Pathway / Metabolic

Reactions among these elements
1. Dihydroxyacetone phosphate + NADH => Glycerol 3-phosphate + NAD; catalyst: Glycerol-3-phosphate dehydrogenase [NAD(+)], cytoplasmic (GPD1)
2. CDP-DG(15:0/15:0) + Glycerol 3-phosphate => PGP(15:0/15:0) + Cytidine monophosphate; catalyst: CDP-diacylglycerol--glycerol-3-phosphate 3-phosphatidyltransferase, mitochondrial

Proteins
Glycerol-3-phosphate dehydrogenase [NAD(+)], cytoplasmic (GPD1, P21695); 1-Acyl-sn-glycerol-3-phosphate acyltransferase epsilon (AGPAT5, Q9NUQ2); Phosphatidate cytidylyltransferase 2 (CDS2, O95674); CDP-diacylglycerol--glycerol-3-phosphate 3-phosphatidyltransferase, mitochondrial (PGS1, Q32NB8); Phosphatidylglycerophosphatase and protein-tyrosine phosphatase 1 (PTPMT1, Q8WUK0); Cardiolipin synthase (CRLS1, Q9UJA2); Glycerol-3-phosphate acyltransferase

Genes in the diagram
GPAM

Metabolites
CDP-DG(15:0/15:0); Coenzyme A; Cytidine monophosphate; Cytidine triphosphate; Dihydroxyacetone phosphate; Glycerol 3-phosphate; Hydrogen Ion; LysoPA(15:0/0:0); NAD; NADH; Oleoyl-CoA; PA(15:0/15:0); PG(16:0/16:0); PGP(15:0/15:0); Phosphate; Pyrophosphate; Tetradecanoyl-CoA ; Water

Description
Cardiolipin (CL) is an important component of the inner mitochondrial membrane where it constitutes about 20% of the total lipid composition. It is essential for the optimal function of numerous enzymes that are involved in mitochondrial energy metabolism (Wikipedia). Cardiolipin biosynthesis occurs mainly in the mitochondria, but there also exists an alternative synthesis route for CDP-diacylglycerol that takes place in the endoplasmic reticulum. This second route may supplement this pathway. All membrane-localized enzymes are coloured dark green in the image. First, dihydroxyacetone phosphate (or glycerone phosphate) from glycolysis is used by the cytosolic enzyme glycerol-3-phosphate dehydrogenase [NAD(+)] to synthesize sn-glycerol 3-phosphate. Second, the mitochondrial outer membrane enzyme glycerol-3-phosphate acyltransferase esterifies an acyl-group to the sn-1 position of sn-glycerol 3-phosphate to form 1-acyl-sn-glycerol 3-phosphate (lysophosphatidic acid or LPA). Third, the enzyme 1-acyl-sn-glycerol-3-phosphate acyltransferase converts LPA into phosphatidic acid (PA or 1,2-diacyl-sn-glycerol 3-phosphate) by esterifying an acyl-group to the sn-2 position of the glycerol backbone. PA is then transferred to the inner mitochondrial membrane to continue cardiolipin synthesis. Fourth, magnesium-dependent phosphatidate cytidylyltransferase catalyzes the conversion of PA into CDP-diacylglycerol. Fifth, CDP-diacylglycerol--glycerol-3-phosphate 3-phosphatidyltransferase synthesizes phosphatidylglycerophosphate (PGP). Sixth, phosphatidylglycerophosphatase and protein-tyrosine phosphatase dephosphorylates PGP to form phosphatidylglycerol (PG). Last, cardiolipin synthase catalyzes the synthesis of cardiolipin by transferring a phosphatidyl group from a second CDP-diacylglycerol to PG. It requires a divalent metal cation cofactor.

References
PMID 16678169, PMID 21173190, PMID 22409430, PMID 16460752, PMID 24549054, PMID 7772607, PMID 14702039, PMID 17974005